AGORA2 Enterococcus faecalis SF370: Methionine and cysteine metabolism
Organism: Enterococcus faecalis SF370
11 reactions and 16 genes.

- S-Adenosyl-L-homocysteine + H2O ⇌ Adenine + S-Ribosyl-L-homocysteine in the cytosol. S-adenosylhomocysteine nucleosidase reversible (EC 3.2.2.9), encoded by UM3_RS17170 and UM3_RS17170. MetaNetX MNXR579.
- S-Ribosyl-L-homocysteine → 4,5-dihydroxy-2,3-pentanedione + L-homocysteine in the cytosol. S-ribosylhomocysteine cleavage enzyme (EC 4.4.1.21), encoded by UM3_RS10155. MetaNetX MNXR4623.
- L-homocysteine + L-serine → L-cystathionine + H2O in the cytosol. Cystathionine Beta-Synthase (EC 4.2.1.22), encoded by 1158655.3.1562_5.peg or 1158655.3.315_8.peg. Rhea 10115; KEGG R01290; MetaNetX MNXR97019.
- L-cystathionine + H2O → 2-Oxobutanoate + L-cysteine + Ammonium in the cytosol. Cystathionine G-Lyase (EC 4.4.1.1), encoded by UM3_RS05730. Rhea 14008; KEGG R01001; MetaNetX MNXR97012.
- L-cysteine + H2O → Hydrogen sulfide + Ammonium + Pyruvate in the cytosol. Cysteine Desulfhydrase (EC 4.4.1.1), encoded by UM3_RS05730 or (UM3_RS17840 or UM3_RS19540). MetaNetX MNXR82085.
- O-Acetyl-L-serine + Hydrogen sulfide → Acetate + L-cysteine + H+ in the cytosol. cysteine synthase (EC 2.5.1.47), encoded by 1158655.3.1562_5.peg or 1158655.3.315_8.peg. MetaNetX MNXR30965.
- O-Acetyl-L-serine + Reduced thioredoxin + thiosulfate(2-) ⇌ Acetate + L-cysteine + H+ + Sulfite + Oxidized thioredoxin in the cytosol. cysteine synthase (Thiosulfate) (EC 2.5.1.47), encoded by UM3_RS12125. MetaNetX MNXR82091.
- L-Methionine Sulfoxide + Reduced thioredoxin ⇌ H2O + L-methionine + Oxidized thioredoxin in the cytosol. L-methionine-S-oxide reductase, reversible (EC 1.8.4.13, 1.8.4.14), encoded by UM3_RS12580. MetaNetX MNXR83306.
- ATP + H2O + L-methionine → S-Adenosyl-L-methionine + phosphate + Diphosphate in the cytosol. Methionine Adenosyltransferase (EC 2.5.1.6), encoded by UM3_RS08170. Rhea 21083; KEGG R00177; MetaNetX MNXR101407.
- Acetyl-CoA + L-serine → O-Acetyl-L-serine + CoA in the cytosol. Serine acetyltransferase (EC 2.3.1.30), encoded by 1158655.3.1128_3.peg or 1158655.3.84_1.peg. MetaNetX MNXR4808.
- L-serine → Ammonium + Pyruvate in the cytosol. L-Serine Ammonia-Lyase Ec:4.3.1.17, encoded by (UM3_RS17290 or UM3_RS04475) and (UM3_RS17285 or UM3_RS04470). MetaNetX MNXR84190.

Genes: UM3_RS17170, UM3_RS05730, UM3_RS17840, UM3_RS19540, 1158655.3.1562_5.peg, 1158655.3.315_8.peg, UM3_RS12125, UM3_RS08170, UM3_RS12580, UM3_RS10155, 1158655.3.1128_3.peg, 1158655.3.84_1.peg, UM3_RS17290, UM3_RS04475, UM3_RS17285, UM3_RS04470